Butanoate metabolism in Lacticaseibacillus rhamnosus
Subsystem of Lactobacillus rhamnosus strain Lrh12 (Tjmoutinho/Lactobacillus), a genome-scale metabolic model of Lacticaseibacillus rhamnosus. It holds 3 reactions and 3 genes.
The model file names no subsystems; reactions are grouped by the subsystem or pathway that their identifiers have in BiGG, VMH, KEGG or MetaCyc, so a group may be only a fragment of its pathway.

1. (R)-Acetoin racemase, EC 5.1.2.4
   ACTN ⇌ (S)-Acetoin  (cytosol)
   Genes: 47715_._169_._peg_._979

2. rxn02527, EC 1.1.1.-
   NADH + H+ + Butanal ⇌ NAD + n-Butanol  (cytosol)
   Genes: 47715_._169_._peg_._3107

3. Acetoacetate:CoA ligase (AMP-forming), EC 6.2.1.16
   ATP + CoA + Acetoacetate → PPi + AMP + H+ + Acetoacetyl-CoA  (cytosol)
   Genes: 47715_._169_._peg_._1081

Genes: 47715_._169_._peg_._979, 47715_._169_._peg_._3107, 47715_._169_._peg_._1081